Tryptophan metabolism in Mycoplasma wenyonii str. Massachusetts
Subsystem of KBase model GCF_000277795.1, a genome-scale metabolic model of Mycoplasma wenyonii str. Massachusetts. It holds 3 reactions.
The model file names no subsystems; reactions are grouped by the subsystem or pathway that their identifiers have in BiGG, VMH, KEGG or MetaCyc, so a group may be only a fragment of its pathway.

- L-Alanine + H+ + Anthranilate → H2O + L-Kynurenine in the cytosol. L-Kynurenine hydrolase (EC 3.7.1.3), no gene assigned. KEGG R00987.
- Formate + H+ + L-Kynurenine → H2O + N-Formylkynurenine in the cytosol. N-Formyl-L-kynurenine amidohydrolase (EC 3.5.1.9), no gene assigned. KEGG R01959.
- N-Formylkynurenine → O2 + L-Tryptophan in the cytosol. L-tryptophan:oxygen 2,3-oxidoreductase (decyclizing) (EC 1.13.11.11, 1.13.11.52), no gene assigned. KEGG R00678.